1376.123 (emmamglass/ProbioticsAndWomensHealth): Reactions with no subsystem
Organism: Aerococcus urinae
82 reactions and 85 genes.
Gene identifiers with a prefix, such as nko:Niako_6981, appear to be sequence matches in KEGG and can belong to other species.

- H2S + 3 H2O + NADP <=> Sulfite + NADPH + 5 H+ in the cytosol. Hydrogen Sulfide Nadp Oxidoreductase, encoded by nko:Niako_6981 or ksd:KS2013_1335.
- H2S2O3 + O-Acetyl-L-serine + trdrd <=> trdox + Acetate + H+ + Sulfite + L-Cysteine in the cytosol. O3-Acetyl-L-serine acetate-lyase (adding hydrogen sulfide) (EC 2.5.1.47, 2.5.1.49), encoded by aun:AWM73_05765 or aun:AWM73_07025.
- L-Cysteine + O-Succinyl-L-homoserine => Cystathionine + Succinate + H+ in the cytosol. O-Succinylhomoserine (Thiol)-Lyase (EC 2.5.1.48), encoded by aun:AWM73_00095.
- 0.5 L-Alanine + 0.25 L-Arginine + 0.5 L-Asparagine + 0.5 L-Aspartate + 0.05 L-Cysteine + 0.25 L-Glutamine + 0.5 L-Glutamate + 0.5 Glycine + 0.05 L-Histidine + 0.5 L-Isoleucine + 0.5 L-Leucine + 0.5 L-Lysine + 0.25 L-Methionine + 0.5 L-Phenylalanine + 0.25 L-Proline + 0.5 L-Serine + 0.5 L-Threonine + 0.05 L-Tryptophan + 0.25 L-Tyrosine + 0.5 L-Valine + H2O + 20 ATP => Protein biosynthesis + 20 ADP + 20 Phosphate in the cytosol. Protein biosynthesis, no gene assigned.
- 0.4 Protein biosynthesis + 0.15 RNA transcription + 0.05 DNA replication + 0.05 Lipid + 0.2 Cofactor Pool + 20 H2O + 20 ATP => Biomass + 20 ADP + 20 Phosphate in the cytosol. Biomass Reaction, no gene assigned.
- N-Acetylmuramoyl-Ala + H2O <=> N-Acetyl-D-muramoate + L-Alanine in the cytosol. N-Acetylmuramoyl-Ala amidohydrolase (EC 3.5.1.28), encoded by ssr:SALIVB_1124 or bcoh:BC6307_17865 or scp:HMPREF0833_11374 or aun:AWM73_04740 or stc:str2006 or aun:AWM73_00700 or dpm:FNV33_04275 or cdj:BFC22_03470 or dca:Desca_0532 or bsun:A4G13_05035.
- 3 Quinolinate + H+ + 5 PRPP => 13 CO + 6 PPi + 3 Nicotinate ribonucleotide in the cytosol. Nicotinate Nucleotide Pyrophosphate Phosphoribosyltransferase Carboxylating, encoded by aun:AWM73_00150.
- 2-Propyn-1-al + H2O + NAD <=> Propynoate + NADH + 2 H+ in the cytosol. 2-Propyn-1-al:NAD+ oxidoreductase (EC 1.2.1.3), encoded by aun:AWM73_04225 or aun:AWM73_00945.
- 3alpha,7alpha-Dihydroxy-5beta-cholestan-26-al + H2O + NAD <=> 3alpha,7alpha-Dihydroxy-5beta-cholestanate + NADH + 2 H+ in the cytosol. 3alpha,7alpha-Dihydroxy-5beta-cholestan-26-al:NAD+ oxidoreductase (EC 1.2.1.3), encoded by aun:AWM73_04225 or aun:AWM73_00945.
- Adenylylselenate + ATP <=> 3'-Phosphoadenylylselenate + ADP + H+ in the cytosol. ATP:adenylylsulfate 3'-phosphotransferase (EC 2.7.1.25), encoded by pmob:HG718_01310 or cad:Curi_c25190 or nmv:NITMOv2_0338 or rpe:RPE_1761 or gxl:H845_1736 or bvl:BF3285c1_0489.
- Cobalt-precorrin 6B + 2 S-Adenosyl-L-methionine <=> Cobalt-precorrin 8 + CO2 + 2 S-Adenosyl-homocysteine + H+ in the cytosol. precorrin-6Y C5,15-methyltransferase (decarboxylating) (EC 2.1.1.132), encoded by aun:AWM73_01300 or metz:METMT2_0518 or aun:AWM73_01305.
- D-Glucuronyl-N-acetyl-1,3-beta-D-galactosaminylproteoglycan + UDP-N-acetyl-D-galactosamine <=> N-Acetyl-beta-D-galactosaminyl-1,4-beta-D-glucuronyl-N-acetyl-1,3- beta-D-galactosaminylproteoglycan + UDP in the cytosol. Udp-N-Acetyl-D-Galactosamine:D-Glucuronyl-N-Acetyl-1,3-Beta-D-Galactosaminylproteoglycan Beta-1,4-N-Acetylgalactosaminyltransferase (EC 2.4.1.175), encoded by pmu:PM0775.
- tRNA with a 3' cytidine + CTP <=> tRNA with a 3' CC + PPi + H+ in the cytosol. CTP:tRNA cytidylyltransferase (EC 2.7.7.72), encoded by dae:Dtox_0608 or cwa:CwatDRAFT_4650 or jpo:G7058_11125 or aun:AWM73_03270.
- tRNA with a 3' CC + ATP <=> tRNA with a 3' CCA end + PPi + H+ in the cytosol. ATP:tRNA adenylyltransferase (EC 2.7.7.72), encoded by dae:Dtox_0608 or cwa:CwatDRAFT_4650 or jpo:G7058_11125 or aun:AWM73_03270.
- Monocarboxylic acid amide + H2O <=> NH3 + Carboxylic acid in the cytosol. Monocarboxylic acid amide amidohydrolase (EC 3.5.1.4), encoded by aun:AWM73_00930 or lagg:B0E33_10030 or vei:Veis_0353.
- Base Q + tRNA guanine <=> tRNA queuine + Guanine in the cytosol. tRNA-guanine:queuine tRNA-ribosyltransferase (EC 2.4.2.29), encoded by dex:HWD60_19000 or aun:AWM73_02365.
- (2Z,6Z,10Z,14Z,18Z,22Z,26Z,30Z,34E,38E)-3,7,11,15,19,23,27,31,35,39,43-undecamethyltetratetraconta-2,6,10,14,18,22,26,30,34,38,42-undecaen-1-yl phosphate + UDP-glucose <=> alpha-D-Glucopyranosyl-diphospho-ditrans,octacis-undecaprenol + UMP in the cytosol. UDP-glucose:ditrans,octacis-undecaprenyl-phosphate glucose phosphotransferase (EC 2.7.8.31), encoded by pbor:BSF38_00473 or bbt:BBta_1068.
- S-(3-Methylbutanoyl)-dihydrolipoamide + CoA <=> Isovaleryl-CoA + Dihydrolipoamide in the cytosol. Dihydrolipoyllysine-Residue (2-Methylpropanoyl)Transferase, Isovaleryl-Coa Forming (EC 2.3.1.168), encoded by aun:AWM73_08805.
- CoA + S-(2-Methylbutanoyl)-dihydrolipoamide <=> Dihydrolipoamide + 2-Methylbutyryl-CoA in the cytosol. Dihydrolipoyllysine-Residue (2-Methylpropanoyl)Transferase, 2-Methylbutanoyl-Coa Forming (EC 2.3.1.168), encoded by aun:AWM73_08805.
- NAD + Dihydrolipoamide <=> NADH + H+ + Lipoamide in the cytosol. Dihydrolipoamide Dehydrogenase (EC 1.8.1.4), encoded by aun:AWM73_08790 or aun:AWM73_01945 or aun:AWM73_02335.
- 3-Methyl-2-oxobutanoate + Lipoamide + H+ => S-(2-Methylpropionyl)-dihydrolipoamide + CO2 in the cytosol. 3-Methyl-2-Oxobutanoate:Lipoamide Oxidoreductase(Decarboxylating And Acceptor-2-Methylpropanoylating) (EC 1.2.4.4), encoded by aun:AWM73_08800 or vbs:EGM51_15505 or aun:AWM73_08795.
- 2-Oxo-3-methylvalerate + H+ + Lipoamide <=> S-(2-Methylbutanoyl)-dihydrolipoamide + CO2 in the cytosol. 2-oxoisovalerate dehydrogenase, putative / 3-methyl-2-oxobutanoate dehydrogenase, putative / branched-chain alpha-keto acid dehydrogenase E1 alpha subunit, putative (EC 1.2.4.4), encoded by aun:AWM73_08800 or vbs:EGM51_15505 or aun:AWM73_08795.
- Pyruvate + H+ + Lipoamide => CO2 + S-Acetyldihydrolipoamide in the cytosol. PYRUVATEDECARB-RXN (EC 1.2.4.1), encoded by aun:AWM73_01930 or aun:AWM73_01935 or ppd:Ppro_1027 or chit:FW415_10385.
- 2 GTP <=> cdiGMP + 2 PPi + 2 H+ in the cytosol. Pled (EC 2.7.7.65), encoded by cale:FDN13_13375 or gba:J421_2715 or tjr:TherJR_1765 or des:DSOUD_1479 or caby:Cabys_1654 or kst:KSMBR1_1896.
- Adenosine 3-5-bisphosphate + H2O => Phosphate + AMP in the cytosol. 3'(2'),5'-BISPHOSPHATE-NUCLEOTIDASE-RXN (EC 3.1.3.7), encoded by acaa:ACAN_0387 or ten:LPB136_02710 or aun:AWM73_02390 or dal:Dalk_2742.
- dTDPglucose <=> dTDP-galactose in the cytosol. dTDPglucose 4-epimerase (EC 5.1.3.2), encoded by vne:CFK40_07075 or aun:AWM73_06650 or aun:AWM73_05400.
- Methanol + H2O2 => Formaldehyde + 2 H2O in the cytosol. Methanol Hydrogen Peroxide Oxidoreductase (EC 1.11.1.21, 1.11.1.6, 1.11.1.7), encoded by hda:BB347_06100.
- Deoxycholoyl-CoA + H2O => Deoxycholate + CoA + H+ in the cytosol. deoxycholoyl-CoA hydrolase (EC 3.1.2.26), encoded by ag:AAC45415.
- H2O + ATP + Selenomethionine <=> Se-Adenosylselenomethionine + Phosphate + PPi + H+ in the cytosol. Atp:L-Selenomethione S-Adenosyltransferase (EC 2.5.1.6), encoded by aun:AWM73_01795.
- ATP + N-Acetyl-beta-D-glucosamine <=> 2-acetamido-2-deoxy-1-O-phosphonato-alpha-D-glucopyranose + ADP + H+ in the cytosol. ATP:N-acetyl-D-glucosamine 1-phosphotransferase (EC 2.7.1.162), encoded by peo:AS203_04965 or metg:HT051_00430.
- NADH + 2 H+ + Riboflavin <=> Reduced riboflavin + NAD in the cytosol. Reduced-Riboflavin:Nad+ Oxidoreductase (EC 1.5.1.30, 1.5.1.41), encoded by lje:BUE77_07795 or ljf:FI9785_1677.
- NADH + FAD + H+ <=> NAD + FADH2 in the cytosol. Fadh2:Nad+ Oxidoreductase (EC 1.5.1.37), encoded by lje:BUE77_07795 or ljf:FI9785_1677.
- NADH + H+ + Oxidized glutathione <=> NAD + 2 GSH in the cytosol. glutathione-disulfide reductase (EC 1.8.1.7), encoded by aun:AWM73_05135.
- 1,2-Diacyl-3-O-(alpha-D-glucopyranosyl)-sn-glycerol + UDP-glucose <=> Glcalpha1->2Glcalpha1->3acyl2Gro + UDP in the cytosol. Udp-Glucose:1,2-Diacyl-3-O-(Alpha-D-Glucopyranosyl)-Sn-Glycerol (1->2) Glucosyltransferase (EC 2.4.1.208), encoded by mla:Mlab_0967.
- Vitamin K + NADH + H+ <=> Reduced Vitamin K + NAD in the cytosol. NADH:(quinone-acceptor) oxidoreductase (EC 1.6.5.2), encoded by bcz:BCE33L3128.
- [Protein]-L-serine + UDP-N-acetylglucosamine <=> [Protein]-3-O-(N-acetyl-D-glucosaminyl)-L-serine + UDP in the cytosol. UDP-N-acetyl-D-glucosamine:protein-O-beta-N-acetyl-D-glucosaminyl transferase (EC 2.4.1.255), encoded by pft:JBW_01759.
- tRNA uridine + C15812 + ATP <=> tRNA containing s2U + C15811 + PPi + AMP in the cytosol. [enzyme]-S-sulfanylcysteine:tRNA-uridine sulfurtransferase(ATP-hydrolysing) (EC 2.8.1.4), encoded by aur:HMPREF9243_0963.
- NAD + 4-(Phosphonooxy)-threonine => NADH + CO2 + 3-Amino-2-oxopropyl phosphate in the cytosol. 4-(phosphonooxy)threonine:NAD oxidoreductase (EC 1.1.1.262), encoded by rhj:HZY79_12550.
- 2-Dehydro-D-galactonate + NADP <=> 2,5-diketo-D-gluconate + NADPH + H+ in the cytosol. 2-dehydro-L-idonate:NADP+ 5-oxidoreductase (EC 1.1.1.274), encoded by ops:A8A54_09805.
- H2O + NAD + UDP-glucose => NADH + 4 H+ + UDPglucuronate in the cytosol. Udp Glucose Nad 6 Oxidoreductase, encoded by aun:AWM73_05350.
- N-Acetyl-beta-D-galactosaminyl-(1->4)-beta-D- glucuronosylproteoglycan + UDPglucuronate <=> beta-D-Glucuronosyl-(1->3)-N-acetyl-beta-D-galactosaminyl-(1->4)- beta-D-glucuronosylproteoglycan + UDP in the cytosol. Alpha-D-Glucuronate:N-Acetyl-Beta-D-Galactosaminyl-(1->4)-Beta-D-Glucuronosyl-Proteoglycan 3-Beta-Glucuronosyltransferase (EC 2.4.1.226), encoded by pmu:PM0775.
- Starch <=> Dextrin in the cytosol. Alpha-Amylase, Amy3, Putative / 1,4-Alpha-D-Glucan Glucanohydrolase, Putative (EC 3.2.1.1), encoded by aun:AWM73_04790.
- NADP + 6-O-phosphonato-alpha-D-glucopyranose <=> NADPH + H+ + 6-phospho-D-glucono-1-5-lactone in the cytosol. Glucose 6-Phosphate Dehydrogenase (G6P-A) (EC 1.1.1.49), encoded by aun:AWM73_02395.
- H2O + 1,3-Bisphospho-D-glycerate => Phosphate + H+ + 3-Phosphoglycerate in the cytosol. Acylphosphatase (EC 3.6.1.7), encoded by aun:AWM73_02950.
- 1,2-Diacyl-sn-glycerol dihexadecanoyl + UDP-glucose <=> Monoglucosyl-1,2 dipalmitoylglycerol + UDP in the cytosol. palmitoyl-UDP-glucosyltransferase (monoglucosyl), no gene assigned.
- UDP-glucose + Monoglucosyl-1,2 dipalmitoylglycerol <=> Diglucosyl-1,2 dipalmitoylglycerol + UDP in the cytosol. palmitoyl-UDP-glucosyltransferase (diglucosyl), no gene assigned.
- 0.005 Phosphatidylglycerophosphate dihexadecanoyl + 0.005 Phosphatidylglycerophosphate ditetradecanoyl + 0.005 Phosphatidylglycerol dioctadecanoyl + 0.005 Diglucosyl-1,2 dipalmitoylglycerol + 0.005 Diglucosyl-1,2 dimyristoylglycerol + 0.005 Monoglucosyl-1,2 dipalmitoylglycerol + 0.005 Monoglucosyl-1,2 dimyristoylglycerol => Lipid in the cytosol. Lipid composition, no gene assigned.
- 1,2-Diacyl-sn-glycerol ditetradecanoyl + UDP-glucose <=> Monoglucosyl-1,2 dimyristoylglycerol + UDP in the cytosol. myristoyl-UDP-glucosyltransferase (monoglucosyl), no gene assigned.
- UDP-glucose + Monoglucosyl-1,2 dimyristoylglycerol <=> Diglucosyl-1,2 dimyristoylglycerol + UDP in the cytosol. myristoyl-UDP-glucosyltransferase (diglucosyl), no gene assigned.
- strcoa + NADPH + O2 + 2 H+ <=> Octadecenoyl-CoA + 2 H2O + NADP in the cytosol. stearoyl-CoA desaturase (n-C18:0CoA -> n-C18:1CoA), no gene assigned.
- 8 H2O + 8 NAD + NADPH + 8 O2 + 8 CoA + Octadecenoyl-CoA <=> 8 NADH + NADP + 9 Acetyl-CoA + 8 H2O2 + 8 H+ in the cytosol. Fatty acid oxidation (double bond on even num. carbon), peroxisomal, no gene assigned.
- Acetyl-CoA + Carboxybiotin-carboxyl-carrier protein <=> Malonyl-CoA + Holo-[carboxylase] in the cytosol. Acetyl-Coa Carboxylase (Biotin-Dependent) (EC 6.4.1.2), encoded by aun:AWM73_04830 or aun:AWM73_04835.
- Holo-[carboxylase] + ATP + H2CO3 <=> Carboxybiotin-carboxyl-carrier protein + ADP + Phosphate + H+ in the cytosol. biotin carboxylase (EC 6.3.4.14), encoded by aun:AWM73_04840.
- L-2-Amino-4-(hydroxymethylphosphinyl)butanoate + Acetyl-CoA <=> N-Acetylphinothricin + CoA + H+ in the cytosol. acetyl-CoA:phosphinothricin N-acetyltransferase (EC 2.3.1.183), encoded by mmw:Mmwyl1_0493.
- 6 NADH + PPi + AMP + 7 Acetyl-CoA + 7 H+ + 6 FADH2 => Myristic acid + 6 H2O + ATP + 6 NAD + 7 CoA + 6 FAD in the cytosol. Fatty acid oxidation (tetradecanoate), no gene assigned.
- 1,2-ditetradecanoyl-sn-glycerol 3-phosphate + H2O <=> 2-tetradecanoyl-sn-glycerol 3-phosphate + H+ + Myristic acid in the cytosol. Phospholipase A1 (phosphatidate, n-C14:0) (periplasm) (EC 3.1.1.32), no gene assigned.
- H2O + 2-tetradecanoyl-sn-glycerol 3-phosphate <=> 2 H+ + Glycerol-3-phosphate + Myristic acid in the cytosol. Lysophospholipase L2 (2-acylglycerophosphotidate, n-C14:0) (EC 3.1.1.5), no gene assigned.
- 2-hexadecanoyl-sn-glycerol 3-phosphate + H2O <=> 2 H+ + Glycerol-3-phosphate + Palmitate in the cytosol. Lysophospholipase L2 (2-acylglycerophosphotidate, n-C16:0) (EC 3.1.1.5), no gene assigned.
- CDP-1,2-ditetradecanoylglycerol + Glycerol-3-phosphate <=> Phosphatidylglycerophosphate ditetradecanoyl + CMP in the cytosol. Phosphatidylglycerol synthase (n-C14:0) (EC 2.7.8.5), no gene assigned.
- Glycerol-3-phosphate + CDP-1,2-dihexadecanoylglycerol <=> CMP + Phosphatidylglycerophosphate dihexadecanoyl in the cytosol. Phosphatidylglycerol synthase (n-C16:0) (EC 2.7.8.5), no gene assigned.
- H2O + 1,2-dihexadecanoyl-sn-glycerol 3-phosphate <=> H+ + Palmitate + 2-hexadecanoyl-sn-glycerol 3-phosphate in the cytosol. Phospholipase A1 (phosphatidate, n-C16:0) (periplasm) (EC 3.1.1.32), no gene assigned.
- 7 NADH + PPi + AMP + 8 Acetyl-CoA + 8 H+ + 7 FADH2 => 7 H2O + ATP + 7 NAD + 8 CoA + 7 FAD + Palmitate in the cytosol. Fatty acid oxidation (n-C16:0), no gene assigned.
- 0.005 Mg + 0.005 Ca2+ + 0.005 K+ + 0.005 BIOT + 0.005 PAN + 0.005 Pyridoxol + 0.005 Folate + 0.005 Nicotinamide + 0.005 ABEE + 0.005 Riboflavin + 0.005 Thiamin + 0.005 Co2+ + 0.005 Mn2+ + 0.005 Na+ + 0.005 Fe2+ + 0.005 Cl- + 0.005 Acetyl-CoA + 0.0005 CoA + 0.0005 FAD + 0.005 NAD + 0.005 NADH + 0.005 NADP + 0.005 NADPH + 0.005 ATP + 0.005 ADP + 0.5 Phosphate + 0.005 PPi + 0.005 GTP + 0.005 GDP => Cofactor Pool in the cytosol. Cofactor Pool, no gene assigned.
- NH3 + H+ + 5-Dehydroquinate => 4 H2O + ABEE in the cytosol. RXN-10033, no gene assigned.
- 0.5 CTP + 0.5 UTP + 2 ATP + 0.5 GTP + H2O => RNA transcription + 2 ADP + 2 Phosphate + PPi in the cytosol. RNA transcription, no gene assigned.
- 3 H2O + 3 NADPH + Selenide <=> 3 NADP + 10 H+ + Selenite in the cytosol. Hydrogen selenide:NADP+ oxidoreductase (EC 1.8.1.2), no gene assigned.
- 1-octadecanoyl-sn-glycerol 3-phosphate + H+ + strcoa <=> CoA + 1,2-dioctadecanoyl-sn-glycerol 3-phosphate in the cytosol. stearoyl-1-acylglycerol-3-phosphate O-acyltransferase (EC 2.3.1.51), no gene assigned.
- cardiolipin tetraoctadecanoyl + H2O <=> 1,2-dioctadecanoyl-sn-glycerol 3-phosphate + Phosphatidylglycerol dioctadecanoyl in the cytosol. cardiolipin hydrolase (periplasm, n-C18:0), no gene assigned.
- 2 Phosphatidylglycerol dioctadecanoyl <=> Glycerol + cardiolipin tetraoctadecanoyl in the cytosol. cardiolipin synthase (periplasmic, n-C18:0), no gene assigned.
- CDP-1,2-dihexadecanoylglycerol + H2O <=> 1,2-dihexadecanoyl-sn-glycerol 3-phosphate + CMP + H+ in the cytosol. CDP-Diacylglycerol pyrophostatase (n-C16:0) (EC 3.6.1.26), no gene assigned.
- ATP + 1,2-Diacyl-sn-glycerol dihexadecanoyl <=> ADP + 1,2-dihexadecanoyl-sn-glycerol 3-phosphate in the cytosol. diacylglycerol kinase (n-C16:0) (EC 2.7.1.107), no gene assigned.
- ProtoporphyrinogenIX <=> Protoporphyrin + 6 H+ in the cytosol. protoporphyrinogen oxidase anaerobic, no gene assigned.
- 3 O2 + 6 H+ + ProtoporphyrinogenIX <=> 6 H2O + Protoporphyrin in the cytosol. Protoporphyrinogen oxidase (EC 1.3.3.4), no gene assigned.
- 2-Oxobutyrate + 2-Hydroxyethyl-ThPP <=> 2-Aceto-2-hydroxybutanoate + TPP in the cytosol. (S)-2-Aceto-2-hydroxybutanoate pyruvate-lyase (carboxylating) (EC 2.2.1.6), no gene assigned.
- 2-Aceto-2-hydroxybutanoate + NADPH + H+ <=> H2O + NADP + 3MOP in the cytosol. Lumped Isoleucine Synthesis (EC 1.1.1.86, 4.2.1.9), no gene assigned.
- H2O [extracellular] + ATP [cytosol] + 2 K+ [extracellular] + 3 Na+ [extracellular] <=> ADP [cytosol] + Phosphate [cytosol] + H+ [cytosol] + 2 K+ [cytosol] + 3 Na+ [cytosol]. Sodium Pump (EC 3.6.3.9, 7.2.2.l), no gene assigned.
- dATP + 0.5 dCTP + TTP + 0.5 dGTP + 4 ATP + H2O => DNA replication + 4 ADP + 4 Phosphate + PPi in the cytosol. DNA replication, no gene assigned.
- CDP-1,2-ditetradecanoylglycerol + H2O <=> CMP + H+ + 1,2-ditetradecanoyl-sn-glycerol 3-phosphate in the cytosol. CDP-Diacylglycerol pyrophostatase (n-C14:0) (EC 3.6.1.26), no gene assigned.
- ATP + 1,2-Diacyl-sn-glycerol ditetradecanoyl <=> ADP + 1,2-ditetradecanoyl-sn-glycerol 3-phosphate in the cytosol. diacylglycerol kinase (n-C14:0) (EC 2.7.1.107), no gene assigned.
- ATP + NH3 + L-Aspartate => L-Asparagine + ADP + Phosphate + H+ in the cytosol. L-Aspartate:ammonia ligase (ADP-forming) (EC 6.3.1.4), no gene assigned.
- 4 O2 + 2 L-Arginine + 4 H+ + 3 Reduced-flavodoxins <=> 2 NO + 4 H2O + 2 Citrulline + 3 Oxidized-flavodoxins in the cytosol. rxn40643_c (EC 1.14.14.47), no gene assigned.
- 40 H2O + 40 ATP + N2 + 12 Reduced-ferredoxins <=> 40 ADP + 40 Phosphate + 2 NH3 + 26 H+ + 3 H2 + 12 Oxidized-ferredoxins in the cytosol. rxn41598_c (EC 1.18.6.2), no gene assigned.